Histidine metabolism in Helicobacter pylori NQ392
Subsystem of AGORA2 Helicobacter pylori NQ392, a genome-scale metabolic model of Helicobacter pylori NQ392, version 2.01. It holds 3 reactions and 4 genes.
Reactions are grouped by the subsystem they have in other AGORA2 strains.

- D-erythro-1-(Imidazol-4-yl)glycerol 3-phosphate => H2O + 3-(Imidazol-4-yl)-2-oxopropyl phosphate in the cytoplasm. imidazoleglycerol-phosphate dehydratase (EC 4.2.1.19), encoded by HPNQ392_RS01025. MetaNetX MNXR3090.
- H2O + Indole-3-acetamide => indole-3-acetate + Ammonium in the cytoplasm. iad[c] amidohydrolase (EC 3.5.1.4), encoded by HPNQ392_RS06025. MetaNetX MNXR81679.
- 4-Imidazolone-5-propanoate + H2O => N-Formimidoyl-L-glutamate + H+ in the cytoplasm. Imidazolonepropionase (EC 3.5.2.7), encoded by WP_000604427.1 or HPNQ392_RS01980. Rhea 23663; KEGG R02288; MetaNetX MNXR100896.

Genes: HPNQ392_RS01025, HPNQ392_RS06025, WP_000604427.1, HPNQ392_RS01980